One subsystem of Bordetella_SEED_model (SystemsBioinformatics/pub-data), a genome-scale metabolic model of an organism or community that the file does not name: 7 reactions and 6 genes.
The model file names no subsystems; reactions are grouped by the subsystem or pathway that their identifiers have in BiGG, VMH, KEGG or MetaCyc, so a group may be only a fragment of its pathway.

- H2O + Taurochenodeoxycholate ⇌ Taurine + Chenodiol in the cytosol_0. chenodeoxycholoyltaurine amidohydrolase (EC 3.5.1.24, 3.5.1.74), encoded by BP2449 or BP0246. PROTEIN_ASSOCIATION:(BP2449 or BP0246)
- H2O + Taurocholate ⇌ Taurine + Cholate in the cytosol_0. Taurocholate amidohydrolase (EC 3.5.1.24), encoded by BP2449 or BP0246. PROTEIN_ASSOCIATION:(BP2449 or BP0246)
- H2O + Choloyl-CoA ⇌ 2 H+ + CoA + Cholate in the cytosol_0. choloyl CoA hydrolase (EC 3.1.2.27), encoded by BP1446. PROTEIN_ASSOCIATION:BP1446
- H2O + Glycocholate ⇌ Glycine + Cholate in the cytosol_0. Glycocholate amidohydrolase (EC 3.5.1.24), encoded by BP2449 or BP0246. PROTEIN_ASSOCIATION:(BP2449 or BP0246)
- H2O + Glycochenodeoxycholate ⇌ Glycine + Chenodiol in the cytosol_0. Glycochenodeoxycholate amidohydrolase (EC 3.5.1.24), encoded by BP2449 or BP0246. PROTEIN_ASSOCIATION:(BP2449 or BP0246)
- NAD + 3alpha,7alpha,12alpha,24-Tetrahydroxy-5beta-cholestanoyl-CoA ⇌ H+ + NADH + 3alpha,7alpha,12alpha-Trihydroxy-5beta-24-oxocholestanoyl-CoA in the cytosol_0. 3alpha 7alpha 12alpha 24 tetrahydroxy 5beta cholestanoyl CoA NAD plus oxidoreductase (EC 1.1.1.35), encoded by BP0669 or BP2770 or BP2038. PROTEIN_ASSOCIATION:(BP0669 or BP2770 or BP2038)
- NAD + 3alpha,7alpha,24-Trihydroxy-5beta-cholestanoyl-CoA ⇌ H+ + NADH + 3alpha,7alpha-Dihydroxy-5beta-24-oxocholestanoyl-CoA in the cytosol_0. 3alpha 7alpha 24 trihydroxy 5beta cholestanoyl CoA NAD plus oxidoreductase (EC 1.1.1.35), encoded by BP2770 or BP0669 or BP2038. PROTEIN_ASSOCIATION:(BP2770 or BP0669 or BP2038)

Genes: BP2449, BP0246, BP1446, BP0669, BP2770, BP2038

Subsystem: Primary bile acid biosynthesis